Iron uptake and metabolism in an organism or community that the file does not name
Subsystem of SRR9206505.asm1 (Gibbons-Lab/2021_microbiome_course_data), a genome-scale metabolic model of an organism or community that the file does not name. It holds 8 reactions and 3 genes.
The model file names no subsystems; reactions are grouped by the subsystem or pathway that their identifiers have in BiGG, VMH, KEGG or MetaCyc, so a group may be only a fragment of its pathway.

1. Carboxymycobactin secretion  to periplasm (CMCBTFtpp)
   Carboxymycobactin T (R=8 carbon, final carbon is carboxyl group) [cytosol] + H+ [periplasm] → Carboxymycobactin T (R=8 carbon, final carbon is carboxyl group) [periplasm] + H+ [cytosol]

2. Carboxymycobactin secretion  to extracellular (CMCBTFtex)
   Carboxymycobactin T (R=8 carbon, final carbon is carboxyl group) [periplasm] + H+ [periplasm] → Carboxymycobactin T (R=8 carbon, final carbon is carboxyl group) [extracellular space] + H+ [cytosol]

3. Iron transport from ferric dicitrate via ABC system  periplasm (FE3DCIT2abcpp)
   ATP [cytosol] + Fe(III)dicitrate [periplasm] + H2O [cytosol] → ADP [cytosol] + Fe(III)dicitrate [cytosol] + H+ [cytosol] + Phosphate [cytosol]
   Genes: k141_4_59 and k141_67_14

4. Ferric dicitrate chelation (FE3DCITCH)
   2 Citrate + Iron (Fe3+) ⇌ Fe(III)dicitrate  (cytosol)
   Genes: none (spontaneous)

5. Ferrypioverdine  Pputida specific  Ton dependent transport (FE3PYOVD2tonex)
   Ferrypyoverdine P putida KT2440 specific [extracellular space] + H+ [periplasm] → Ferrypyoverdine P putida KT2440 specific [periplasm] + H+ [cytosol]

6. Ferrypyoverdine  dissociation reduction  Pputida specific (FE3PYOVDDR2)
   2 Ferrypyoverdine P putida KT2440 specific + Reduced pyrroloquinoline-quinone ⇌ 2 Fe2+ + 2 H+ + Pyrroloquinoline-quinone + 2 Pyoverdine P putida specific  (periplasm)

7. Pyoverdine export system (PYOVD2tex)
   ATP [cytosol] + H2O [cytosol] + Pyoverdine P putida specific [periplasm] → ADP [cytosol] + H+ [cytosol] + Phosphate [cytosol] + Pyoverdine P putida specific [extracellular space]
   Genes: k141_9_27

8. Ferripyoverdine complex formation  P putida KT2440 specific (FE3PYOVDL2)
   Iron (Fe3+) + Pyoverdine P putida specific ⇌ Ferrypyoverdine P putida KT2440 specific  (extracellular space)
   Genes: none (spontaneous)

Genes: k141_4_59, k141_67_14, k141_9_27